One subsystem of Oscillatoria-nigro-viridis (paromita98/RECONSTRUCTION-OF-GENOME-SCALE-METABOLIC-MODEL), a genome-scale metabolic model of an organism or community that the file does not name: 5 reactions.

- H+ + O2 + strcoa → H2O2 + (2E)-Octadecenoyl-CoA in the cytosol. acyl-CoA oxidase (octadecanoyl-CoA), peroxisomal (EC 1.3.3.6), no gene assigned.
- O2 + Palmitoyl-CoA → H2O2 + (2E)-Hexadecenoyl-CoA in the cytosol. acyl-CoA oxidase (hexadecanoyl-CoA), peroxisomal (EC 1.3.3.6), no gene assigned.
- O2 + Myristoyl-CoA → H2O2 + (2E)-Tetradecenoyl-CoA in the cytosol. acyl-CoA oxidase (EC 1.3.3.6), no gene assigned.
- O2 + Lauroyl-CoA → H2O2 + (2E)-Dodecenoyl-CoA in the cytosol. acyl-CoA oxidase (dodecanoyl-CoA), peroxisomal (EC 1.3.3.6), no gene assigned.
- O2 + Decanoyl-CoA → H2O2 + (2E)-Decenoyl-CoA in the cytosol. acyl-CoA oxidase (decanoyl-CoA), peroxisomal (EC 1.3.3.6), no gene assigned.

Subsystem: 10-cis-heptadecenoyl-CoA degradation (yeast)